Generated by homology with MetaCyc database (JunGeng/Microbiota-D3), a genome-scale metabolic model of Methanobrevibacter smithii ATCC 35061: subsystems with one or two reactions (part 4 of 4)

1. phenylacetate-CoA ligase;phenylacetyl-CoA ligase, EC 6.2.1.30
   ATP + CoA + phenylacetate => AMP + phenylacetyl-CoA + diphosphate  (system)
   Genes: MSM_RS01915 [WP_011953857.1] or MSM_RS08570 [WP_011954717.1]
Subsystem: phenylacetate degradation II (anaerobic)

1. L-galactose dehydrogenase, EC 1.1.1.316
   L-Galactose + NAD+ => L-galactono-1,4-lactone + NADH + H+  (system)
   Genes: MSM_RS08065 [WP_011954630.1]
2. phosphomannomutase;phosphomannose mutase, EC 5.4.2.8
   alpha-D-mannose 1-phosphate <=> D-mannose-6-phosphate  (system)
   Genes: glmM [WP_004032407.1] or glmM [WP_004032415.1]
Subsystem: L-ascorbate biosynthesis I (L-galactose pathway)

1. formate:CoB-CoM heterodisulfide,ferredoxin reductase, EC 1.8.98.6
   CoB-CoM heterodisulfide + 2 formate + 2 Oxidized-ferredoxins => 2 CO2 + coenzyme B + coenzyme M + 2 Reduced-ferredoxins  (system)
   Genes: fdhF [WP_011954492.1] or MSM_RS07360 [WP_011954525.1]
   Evidence: PMID 24039260, 20534465
Subsystem: coenzyme B/coenzyme M regeneration V (formate-dependent)

1. H2:heterodisulfide oxidoreductase, EC 1.8.98.5
   CoB-CoM heterodisulfide + 2 H2 + 2 Oxidized-ferredoxins => coenzyme B + coenzyme M + 2 H+ + 2 Reduced-ferredoxins  (system)
   Genes: MSM_RS05040 [WP_004032932.1] or hdrB [WP_004033133.1] or MSM_RS05035 [WP_011954225.1] or MSM_RS06740 [WP_011954453.1] or MSM_RS07350 [WP_011954523.1] or hdrC [WP_048058613.1]
Subsystem: coenzyme B/coenzyme M regeneration IV (H2-dependent)

1. ferredoxin:CoB-CoM heterodisulfide reductase;ferredoxin:CoBmdashCoM heterosulfide reductase, EC 1.8.7.3
   coenzyme B + coenzyme M + 2 Oxidized-ferredoxins <=> CoB-CoM heterodisulfide + 2 H+ + 2 Reduced-ferredoxins  (system)
   Genes: hdrB [WP_004033996.1] or hdrA [WP_011953669.1] or hdrC [WP_011953670.1]
Subsystem: coenzyme B/coenzyme M regeneration II (ferredoxin-dependent)

1. 4-hydroxybutyrate:CoA ligase (ADP-forming)
   4-hydroxybutanoate + ATP + CoA => 4-hydroxybutanoyl-CoA + ADP + phosphate  (system)
   Genes: acs [WP_011954533.1]
Subsystem: crotonyl-CoA/ethylmalonyl-CoA/hydroxybutyryl-CoA cycle (engineered)

1. 5-methylthioadenosine deaminase;S-methyl-5'-thioadenosine deaminase, EC 3.5.4.31
   S-methyl-5'-thioadenosine + H+ + H2O => S-methyl-5'-thioinosine + ammonium  (system)
   Genes: MSM_RS06360 [WP_004032662.1]
Subsystem: S-methyl-5'-thioadenosine degradation III

1. 5-amino-6-(5-phospho-D-ribitylamino)uracil phosphatase, EC 3.1.3.104
   5-amino-6-(5-phospho-D-ribitylamino)uracil + H2O => 5-amino-6-(D-ribitylamino)uracil + phosphate  (system)
   Genes: MSM_RS04765 [WP_011954195.1]
Subsystem: toxoflavin biosynthesis

1. ribose-5-phosphate isomerase;ribose-5-phosphate isomerase A;ribose 5-phosphate isomerase, EC 5.3.1.6
   ribose-5-phosphate <=> D-ribulose 5-phosphate  (system)
   Genes: rpiA [WP_004034778.1]
Subsystem: pentose phosphate pathway (non-oxidative branch)

1. methionine aminopeptidase, EC 3.4.11.18
   L-methionyl-L-cysteinyl-Protein + H2O => L-methionine + (2R)-2-ammonio-3-sulfanylpropanoyl  (system)
   Genes: map [WP_004035905.1]
Subsystem: Arg/N-end rule pathway (eukaryotic)

1. pyridoxal 5'-phosphate synthase, EC 4.3.3.6
   aldehydo-D-ribose 5-phosphate + D-glyceraldehyde 3-phosphate + L-glutamine => L-glutamate + H+ + pyridoxal 5'-phosphate + phosphate + 3 H2O  (system)
   Genes: pdxS [WP_004033648.1]
Subsystem: pyridoxal 5'-phosphate biosynthesis II

1. adenosyl-cobyrate synthase;adenosyl-cobyric acid synthase, EC 6.3.5.10
   4 ATP + adenosyl-cob(III)yrinate a,c-diamide + 4 L-glutamine + 4 H2O => 4 ADP + adenosylcobyrate + 4 L-glutamate + 4 H+ + 4 phosphate  (system)
   Genes: cobQ [WP_011954595.1]
Subsystem: adenosylcobinamide-GDP biosynthesis from cobyrinate a,c-diamide

1. sulfopyruvate decarboxylase, EC 4.1.1.79
   3-sulfopyruvate + H+ => CO2 + sulfoacetaldehyde  (system)
   Genes: comD [WP_004035030.1] or comE [WP_011953668.1]
Subsystem: sulfolactate degradation II

1. uracil phosphoribosyltransferase, EC 2.4.2.9
   5-phospho-alpha-D-ribose 1-diphosphate + uracil => diphosphate + UMP  (system)
   Genes: upp [WP_004036837.1]
Subsystem: pyrimidine nucleobases salvage I

1. UDP-N-acetyl-D-mannosamine dehydrogenase, EC 1.1.1.336
   2 NAD+ + UDP-N-acetyl-alpha-D-mannosamine + H2O => 2 NADH + 3 H+ + UDP-N-acetyl-alpha-D-mannosaminuronate  (system)
   Genes: MSM_RS06580 [WP_011954426.1]
Subsystem: UDP-N-acetyl-alpha-D-mannosaminouronate biosynthesis

1. UDP-N-acetylglucosamine C4-epimerase;UDP-N-acetylgalactosamine 4-epimerase;UDP-N-acetylglucosamine 4-epimerase;UDP-N-acetylglucosamine 4'-epimerase;UDP-N-acetyl-glucosamine 4-epimerase, EC 5.1.3.7
   UDP-N-acetyl-alpha-D-glucosamine <=> UDP-N-acetyl-alpha-D-galactosamine  (system)
   Genes: MSM_RS01605 [WP_011953829.1]
Subsystem: UDP-N-acetyl-D-galactosamine biosynthesis I

1. UDP-N-acetylglucosamine pyrophosphorylase;N-acetylglucosamine-1-phosphate uridylyltransferase;N-acetylglucosamine-1-phosphate uridyltransferase;UDP-N-acetylglucosamine diphosphorylase, EC 2.7.7.23
   N-acetyl-alpha-D-glucosamine 1-phosphate + H+ + UTP => diphosphate + UDP-N-acetyl-alpha-D-glucosamine  (system)
   Genes: glmU [WP_011954028.1]
2. UDP-N-acetylglucosamine C4-epimerase;UDP-N-acetylgalactosamine 4-epimerase;UDP-N-acetylglucosamine 4-epimerase;UDP-N-acetylglucosamine 4'-epimerase;UDP-N-acetyl-glucosamine 4-epimerase, EC 5.1.3.7
   UDP-N-acetyl-alpha-D-glucosamine <=> UDP-N-acetyl-alpha-D-galactosamine  (system)
   Genes: MSM_RS01605 [WP_011953829.1]
Subsystem: UDP-N-acetyl-D-galactosamine biosynthesis II

1. UDP-N-acetylglucosamine C4-epimerase;UDP-N-acetylgalactosamine 4-epimerase;UDP-N-acetylglucosamine 4-epimerase;UDP-N-acetylglucosamine 4'-epimerase;UDP-N-acetyl-glucosamine 4-epimerase, EC 5.1.3.7
   UDP-N-acetyl-alpha-D-glucosamine <=> UDP-N-acetyl-alpha-D-galactosamine  (system)
   Genes: MSM_RS01605 [WP_011953829.1]
Subsystem: teichuronic acid biosynthesis (B. subtilis 168)

1. UDP-D-xylose 4-epimerase;UDP-xylose 4-epimerase, EC 5.1.3.5
   UDP-beta-L-arabinopyranose <=> UDP-alpha-D-xylose  (system)
   Genes: galE [WP_011954707.1]
Subsystem: UDP-beta-L-arabinose biosynthesis I (from UDP-alpha-D-xylose)

1. tyrosine decarboxylase;L-tyrosine decarboxylase, EC 4.1.1.25
   H+ + L-tyrosine => CO2 + tyramine  (system)
   Genes: mfnA [WP_011954214.1]
Subsystem: (S)-reticuline biosynthesis I

1. tyrosine decarboxylase;L-tyrosine decarboxylase, EC 4.1.1.25
   H+ + L-tyrosine => CO2 + tyramine  (system)
   Genes: mfnA [WP_011954214.1]
Subsystem: (S)-reticuline biosynthesis II

1. tyrosine decarboxylase;L-tyrosine decarboxylase, EC 4.1.1.25
   H+ + L-tyrosine => CO2 + tyramine  (system)
   Genes: mfnA [WP_011954214.1]
Subsystem: Amaryllidacea alkaloids biosynthesis

1. tyrosine decarboxylase;L-tyrosine decarboxylase, EC 4.1.1.25
   H+ + L-tyrosine => CO2 + tyramine  (system)
   Genes: mfnA [WP_011954214.1]
Subsystem: hydroxycinnamic acid tyramine amides biosynthesis

1. tyrosine decarboxylase;L-tyrosine decarboxylase, EC 4.1.1.25
   H+ + L-tyrosine => CO2 + tyramine  (system)
   Genes: mfnA [WP_011954214.1]
Subsystem: octopamine biosynthesis

1. tyrosine decarboxylase;L-tyrosine decarboxylase, EC 4.1.1.25
   H+ + L-tyrosine => CO2 + tyramine  (system)
   Genes: mfnA [WP_011954214.1]
Subsystem: salidroside biosynthesis

1. 6-phospho-3-hexuloisomerase, EC 5.3.1.27
   hexulose 6-phosphate <=> beta-D-fructofuranose 6-phosphate  (system)
   Genes: hxlB [WP_011954479.1]
2. hexulose-6-phosphate synthase;3-hexulose-6-phosphate formaldehyde lyase, EC 4.1.2.43
   hexulose 6-phosphate <=> formaldehyde + D-ribulose 5-phosphate  (system)
   Genes: hxlB [WP_011954479.1]
Subsystem: formaldehyde oxidation I

1. 6-phospho-3-hexuloisomerase, EC 5.3.1.27
   hexulose 6-phosphate <=> beta-D-fructofuranose 6-phosphate  (system)
   Genes: hxlB [WP_011954479.1]
2. hexulose-6-phosphate synthase;3-hexulose-6-phosphate formaldehyde lyase, EC 4.1.2.43
   hexulose 6-phosphate <=> formaldehyde + D-ribulose 5-phosphate  (system)
   Genes: hxlB [WP_011954479.1]
Subsystem: pentose phosphate pathway (oxidative branch) II

1. (R)-2-methylmalate hydro-lyase (2-methylmaleate-forming), EC 4.2.1.35
   (R)-citramalate <=> citraconate + H2O  (system)
   Genes: hacB [WP_011954122.1] or MSM_RS06560 [WP_011954422.1] or hacA [WP_011954423.1]
Subsystem: 2,5-xylenol and 3,5-xylenol degradation

1. quinolinate phosphoribosyl transferase (decarboxylating);quinolinate phosphoribosyltransferase (decarboxylating);nicotinate-nucleotide pyrophosphorylase, EC 2.4.2.19
   2 H+ + 5-phospho-alpha-D-ribose 1-diphosphate + quinolinate => CO2 + beta-nicotinate D-ribonucleotide + diphosphate  (system)
   Genes: nadC [WP_011953926.1]
Subsystem: NAD biosynthesis from 2-amino-3-carboxymuconate semialdehyde

1. quinolinate synthase, EC 2.5.1.72
   glycerone phosphate + 2-iminosuccinate => phosphate + quinolinate + 2 H2O  (system)
   Genes: nadA [WP_011953929.1]
2. quinolinate phosphoribosyl transferase (decarboxylating);quinolinate phosphoribosyltransferase (decarboxylating);nicotinate-nucleotide pyrophosphorylase, EC 2.4.2.19
   2 H+ + 5-phospho-alpha-D-ribose 1-diphosphate + quinolinate => CO2 + beta-nicotinate D-ribonucleotide + diphosphate  (system)
   Genes: nadC [WP_011953926.1]
Subsystem: NAD de novo biosynthesis I (from aspartate)

1. quinolinate synthase, EC 2.5.1.72
   glycerone phosphate + 2-iminosuccinate => phosphate + quinolinate + 2 H2O  (system)
   Genes: nadA [WP_011953929.1]
2. quinolinate phosphoribosyl transferase (decarboxylating);quinolinate phosphoribosyltransferase (decarboxylating);nicotinate-nucleotide pyrophosphorylase, EC 2.4.2.19
   2 H+ + 5-phospho-alpha-D-ribose 1-diphosphate + quinolinate => CO2 + beta-nicotinate D-ribonucleotide + diphosphate  (system)
   Genes: nadC [WP_011953926.1]
Subsystem: nicotine biosynthesis

1. quinolinate synthase, EC 2.5.1.72
   glycerone phosphate + 2-iminosuccinate => phosphate + quinolinate + 2 H2O  (system)
   Genes: nadA [WP_011953929.1]
2. quinolinate phosphoribosyl transferase (decarboxylating);quinolinate phosphoribosyltransferase (decarboxylating);nicotinate-nucleotide pyrophosphorylase, EC 2.4.2.19
   2 H+ + 5-phospho-alpha-D-ribose 1-diphosphate + quinolinate => CO2 + beta-nicotinate D-ribonucleotide + diphosphate  (system)
   Genes: nadC [WP_011953926.1]
Subsystem: superpathway of nicotine biosynthesis

1. triose phosphate isomerase;D-glyceraldehyde-3-phosphate aldose-ketose-isomerase;triosephosphate isomerase;triose-phosphate isomerase, EC 5.3.1.1
   D-glyceraldehyde 3-phosphate <=> glycerone phosphate  (system)
   Genes: MSM_RS04625 [WP_011954171.1] or tpiA [WP_011954172.1]
Subsystem: sucrose degradation V (sucrose alpha-glucosidase)

1. pyruvate carboxylase, EC 6.4.1.1
   ATP + hydrogencarbonate + pyruvate => ADP + oxaloacetate + H+ + phosphate  (system)
   Genes: MSM_RS03820 [WP_011954079.1] or oadA [WP_011954190.1]
Subsystem: Methanobacterium thermoautotrophicum biosynthetic metabolism

1. 4-amino-2-methyl-5-phosphomethylpyrimidine kinase;HMP-P kinase;4-amino-2-methyl-5-hydroxymethylpyrimidine phosphate kinase;hydroxymethylpyrimidine phosphate (HMP-P) kinase, EC 2.7.4.7
   4-amino-2-methyl-5-(phosphooxymethyl)pyrimidine + ATP => ADP + 4-amino-2-methyl-5-(diphosphooxymethyl)pyrimidine  (system)
   Genes: thiD [WP_004034405.1] or thiE [WP_011954170.1]
Subsystem: 4-amino-2-methyl-5-diphosphomethylpyrimidine biosynthesis

1. 4-amino-2-methyl-5-phosphomethylpyrimidine kinase;HMP-P kinase;4-amino-2-methyl-5-hydroxymethylpyrimidine phosphate kinase;hydroxymethylpyrimidine phosphate (HMP-P) kinase, EC 2.7.4.7
   4-amino-2-methyl-5-(phosphooxymethyl)pyrimidine + ATP => ADP + 4-amino-2-methyl-5-(diphosphooxymethyl)pyrimidine  (system)
   Genes: thiD [WP_004034405.1] or thiE [WP_011954170.1]
2. amidophosphoribosyltransferase;phosphoribosylpyrophosphate amidotransferase, EC 2.4.2.14
   5-phospho-beta-D-ribosylamine + L-glutamate + diphosphate <=> L-glutamine + 5-phospho-alpha-D-ribose 1-diphosphate + H2O  (system)
   Genes: purF [WP_011954709.1]
Subsystem: 4-amino-2-methyl-5-diphosphomethylpyrimidine biosynthesis (yeast)

1. HMP kinase;4-amino-2-methyl-5-hydroxymethylpyrimidine kinase;hydroxymethylpyrimidine (HMP) kinase, EC 2.7.1.49
   ATP + 4-amino-2-methyl-5-pyrimidinemethanol => ADP + 4-amino-2-methyl-5-(phosphooxymethyl)pyrimidine + H+  (system)
   Genes: thiD [WP_004034405.1] or thiE [WP_011954170.1]
2. 4-amino-2-methyl-5-phosphomethylpyrimidine kinase;HMP-P kinase;4-amino-2-methyl-5-hydroxymethylpyrimidine phosphate kinase;hydroxymethylpyrimidine phosphate (HMP-P) kinase, EC 2.7.4.7
   4-amino-2-methyl-5-(phosphooxymethyl)pyrimidine + ATP => ADP + 4-amino-2-methyl-5-(diphosphooxymethyl)pyrimidine  (system)
   Genes: thiD [WP_004034405.1] or thiE [WP_011954170.1]
Subsystem: hydroxymethylpyrimidine salvage

1. phosphoserine transaminase;phosphoserine aminotransferase;3-phosphoserine aminotransferase, EC 2.6.1.52
   2-oxoglutarate + 3-phospho-L-serine <=> 3-phosphooxypyruvate + L-glutamate  (system)
   Genes: MSM_RS03395 [WP_011954038.1] or MSM_RS07590 [WP_011954557.1]
2. D-3-phosphoglycerate dehydrogenase, EC 1.1.1.95
   3-phospho-D-glycerate + NAD+ <=> 3-phosphooxypyruvate + NADH + H+  (system)
   Genes: serA [WP_011953898.1]
Subsystem: L-cysteine biosynthesis IX (Trichomonas vaginalis)

1. ribose-phosphate pyrophosphokinase;ribose-phosphate diphosphokinase, EC 2.7.6.1
   ATP + ribose-5-phosphate <=> AMP + H+ + 5-phospho-alpha-D-ribose 1-diphosphate  (system)
   Genes: MSM_RS07905 [WP_004033541.1]
Subsystem: PRPP biosynthesis

1. threonine synthase, EC 4.2.3.1
   O-phospho-L-homoserine + H2O => phosphate + L-threonine  (system)
   Genes: thrC [WP_011953758.1]
Subsystem: L-threonine biosynthesis

1. TMP diphosphorylase;thiamine-phosphate diphosphorylase;thiamine monophosphate pyrophosphorylase;thiamine phosphate synthase, EC 2.5.1.3
   4-amino-2-methyl-5-(diphosphooxymethyl)pyrimidine + H+ + 4-methyl-5-(2-phosphooxyethyl)thiazole => diphosphate + thiamine phosphate  (system)
   Genes: thiE [WP_011954170.1]
Subsystem: thiamine diphosphate biosynthesis IV (eukaryotes)

1. thiamine-monophosphate kinase;thiamine monophosphate kinase, EC 2.7.4.16
   ATP + thiamine phosphate => ADP + thiamine diphosphate  (system)
   Genes: thiL [WP_011954407.1]
Subsystem: thiamine diphosphate biosynthesis I (E. coli)

1. thiamine-monophosphate kinase;thiamine monophosphate kinase, EC 2.7.4.16
   ATP + thiamine phosphate => ADP + thiamine diphosphate  (system)
   Genes: thiL [WP_011954407.1]
Subsystem: thiamine diphosphate biosynthesis II (Bacillus)

1. thiamine-monophosphate kinase;thiamine monophosphate kinase, EC 2.7.4.16
   ATP + thiamine phosphate => ADP + thiamine diphosphate  (system)
   Genes: thiL [WP_011954407.1]
Subsystem: thiamine salvage I

1. prephenate dehydratase, EC 4.2.1.51
   prephenate + H+ <=> CO2 + 3-phenyl-2-oxopropanoate + H2O  (system)
   Genes: pheA [WP_004032881.1]
Subsystem: L-phenylalanine biosynthesis III (cytosolic, plants)

1. porphobilinogen synthase, EC 4.2.1.24
   2 5-aminolevulinate => porphobilinogen + H+ + 2 H2O  (system)
   Genes: hemB [WP_004033354.1]
2. porphobilinogen deaminase;hydroxymethylbilane synthase, EC 2.5.1.61
   4 porphobilinogen + H2O => 4 ammonium + preuroporphyrinogen  (system)
   Genes: hemC [WP_004033048.1]
Subsystem: tetrapyrrole biosynthesis II (from glycine)

1. tauropine synthase, EC 1.5.1.23
   NADH + H+ + pyruvate + taurine => tauropine + NAD+ + H2O  (system)
   Genes: MSM_RS07610 [WP_011954561.1]
Subsystem: pyruvate fermentation to opines

1. sulfate adenylyltransferase;ATP sulfurylase, EC 2.7.7.4
   ATP + H+ + sulfate <=> adenosine 5'-phosphosulfate + diphosphate  (system)
   Genes: tuf [WP_048058615.1]
Subsystem: assimilatory sulfate reduction II

1. sulfate adenylyltransferase;ATP sulfurylase, EC 2.7.7.4
   ATP + H+ + sulfate <=> adenosine 5'-phosphosulfate + diphosphate  (system)
   Genes: tuf [WP_048058615.1]
Subsystem: assimilatory sulfate reduction III

1. sulfate adenylyltransferase;ATP sulfurylase, EC 2.7.7.4
   ATP + H+ + sulfate <=> adenosine 5'-phosphosulfate + diphosphate  (system)
   Genes: tuf [WP_048058615.1]
Subsystem: dissimilatory sulfate reduction I (to hydrogen sufide))

1. sulfate adenylyltransferase;ATP sulfurylase, EC 2.7.7.4
   ATP + H+ + sulfate <=> adenosine 5'-phosphosulfate + diphosphate  (system)
   Genes: tuf [WP_048058615.1]
Subsystem: dissimilatory sulfate reduction II (to thiosulfate)

1. sulfate adenylyltransferase;ATP sulfurylase, EC 2.7.7.4
   ATP + H+ + sulfate <=> adenosine 5'-phosphosulfate + diphosphate  (system)
   Genes: tuf [WP_048058615.1]
Subsystem: sulfate activation for sulfonation

1. sulfate adenylyltransferase;ATP sulfurylase, EC 2.7.7.4
   ATP + H+ + sulfate <=> adenosine 5'-phosphosulfate + diphosphate  (system)
   Genes: tuf [WP_048058615.1]
Subsystem: sulfite oxidation III

1. succinylornithine transaminase, EC 2.6.1.81
   2-oxoglutarate + N2-succinyl-L-ornithine <=> N2-succinyl-L-glutamate 5-semialdehyde + L-glutamate  (system)
   Genes: MSM_RS06895 [WP_011954465.1]
Subsystem: L-arginine degradation II (AST pathway)

1. succinyl-CoA synthetase;succinate-CoA ligase, EC 6.2.1.4
   CoA + GTP + succinate <=> GDP + phosphate + succinyl-CoA  (system)
   Genes: sucD [WP_004034866.1]
2. succinyl-CoA synthetase (ADP-forming);succinate-CoA ligase;Succinyl-CoA ligase;succinyl-CoA ligase, EC 6.2.1.5
   ATP + CoA + succinate <=> ADP + phosphate + succinyl-CoA  (system)
   Genes: sucD [WP_004034866.1] or sucC [WP_011954177.1]
Subsystem: TCA cycle III (animals)

1. phosphomannomutase;phosphomannose mutase, EC 5.4.2.8
   alpha-D-mannose 1-phosphate <=> D-mannose-6-phosphate  (system)
   Genes: glmM [WP_004032407.1] or glmM [WP_004032415.1]
Subsystem: GDP-mannose biosynthesis

1. phosphomannomutase;phosphomannose mutase, EC 5.4.2.8
   alpha-D-mannose 1-phosphate <=> D-mannose-6-phosphate  (system)
   Genes: glmM [WP_004032407.1] or glmM [WP_004032415.1]
Subsystem: beta-(1,4)-mannan degradation

1. phosphomannomutase;phosphomannose mutase, EC 5.4.2.8
   alpha-D-mannose 1-phosphate <=> D-mannose-6-phosphate  (system)
   Genes: glmM [WP_004032407.1] or glmM [WP_004032415.1]
Subsystem: beta-1,4-D-mannosyl-N-acetyl-D-glucosamine degradation

1. 5-hydroxybenzimidazole synthase, EC 4.1.99.23
   5-amino-1-(5-phospho-beta-D-ribosyl)imidazole + A(H2) + S-Adenosyl-L-methionine => ammonium + an oxidized electron carrier + 5'-deoxyadenosine + 5-hydroxybenzimidazole + formate + L-methionine + 2 H+ + phosphate  (system)
   Genes: thiC [WP_011954021.1] or thiC [WP_011954478.1]
   Evidence: PMID 26246619
Subsystem: 5,6-dimethylbenzimidazole biosynthesis II (anaerobic)

1. L-cluster synthase
   NifB-with-K-cluster + Reduced-ferredoxins + 2 S-Adenosyl-L-methionine + S-sulfanyl-[sulfur acceptor] => S-adenosyl-L-homocysteine + 5'-deoxyadenosine + L-methionine + NifB-with-L-cluster + Oxidized-ferredoxins + H+ + Unsulfurated-Sulfur-Acceptors  (system)
   Genes: MSM_RS04030 [WP_004035521.1]
   Evidence: PMID 23019652
Subsystem: FeMo cofactor biosynthesis

1. phosphopantothenoylcysteine decarboxylase;4'-phosphopantothenoylcysteine decarboxylase, EC 4.1.1.36
   H+ + (R)-4'-phosphopantothenoyl-L-cysteine => CO2 + 4'-phosphopantetheine  (system)
   Genes: WP_004032885.1
Subsystem: coenzyme A biosynthesis II (eukaryotic)

1. serine acetyltransferase;serine O-acetyltransferase, EC 2.3.1.30
   acetyl-CoA + L-serine => O-acetyl-L-serine + CoA  (system)
   Genes: cysE [WP_011953794.1]
Subsystem: D-cycloserine biosynthesis

1. serine acetyltransferase;serine O-acetyltransferase, EC 2.3.1.30
   acetyl-CoA + L-serine => O-acetyl-L-serine + CoA  (system)
   Genes: cysE [WP_011953794.1]
Subsystem: L-cysteine biosynthesis VII (from S-sulfo-L-cysteine)

1. serine acetyltransferase;serine O-acetyltransferase, EC 2.3.1.30
   acetyl-CoA + L-serine => O-acetyl-L-serine + CoA  (system)
   Genes: cysE [WP_011953794.1]
Subsystem: seleno-amino acid biosynthesis (plants)

1. ornithine aminotransferase;ornithine delta-transaminase;ornithine delta-aminotransferase;ornithine-delta-aminotransferase, EC 2.6.1.13
   2-oxoglutarate + L-ornithine <=> L-glutamate + L-glutamate-5-semialdehyde  (system)
   Genes: MSM_RS06895 [WP_011954465.1]
Subsystem: L-Ndelta-acetylornithine biosynthesis

1. ornithine aminotransferase;ornithine delta-transaminase;ornithine delta-aminotransferase;ornithine-delta-aminotransferase, EC 2.6.1.13
   2-oxoglutarate + L-ornithine <=> L-glutamate + L-glutamate-5-semialdehyde  (system)
   Genes: MSM_RS06895 [WP_011954465.1]
Subsystem: L-arginine degradation I (arginase pathway)

1. ornithine aminotransferase;ornithine delta-transaminase;ornithine delta-aminotransferase;ornithine-delta-aminotransferase, EC 2.6.1.13
   2-oxoglutarate + L-ornithine <=> L-glutamate + L-glutamate-5-semialdehyde  (system)
   Genes: MSM_RS06895 [WP_011954465.1]
Subsystem: L-arginine degradation VI (arginase 2 pathway)

1. ornithine aminotransferase;ornithine delta-transaminase;ornithine delta-aminotransferase;ornithine-delta-aminotransferase, EC 2.6.1.13
   2-oxoglutarate + L-ornithine <=> L-glutamate + L-glutamate-5-semialdehyde  (system)
   Genes: MSM_RS06895 [WP_011954465.1]
2. L-ornithine carbamoyltransferase;ornithine carbamoyltransferase, catabolic, EC 2.1.3.3
   carbamoyl phosphate + L-ornithine <=> L-citrulline + H+ + phosphate  (system)
   Genes: argF [WP_004032705.1]
Subsystem: L-citrulline biosynthesis

1. ornithine aminotransferase;ornithine delta-transaminase;ornithine delta-aminotransferase;ornithine-delta-aminotransferase, EC 2.6.1.13
   2-oxoglutarate + L-ornithine <=> L-glutamate + L-glutamate-5-semialdehyde  (system)
   Genes: MSM_RS06895 [WP_011954465.1]
Subsystem: L-ornithine biosynthesis II

1. ornithine aminotransferase;ornithine delta-transaminase;ornithine delta-aminotransferase;ornithine-delta-aminotransferase, EC 2.6.1.13
   2-oxoglutarate + L-ornithine <=> L-glutamate + L-glutamate-5-semialdehyde  (system)
   Genes: MSM_RS06895 [WP_011954465.1]
Subsystem: L-ornithine degradation II (Stickland reaction)

1. ornithine aminotransferase;ornithine delta-transaminase;ornithine delta-aminotransferase;ornithine-delta-aminotransferase, EC 2.6.1.13
   2-oxoglutarate + L-ornithine <=> L-glutamate + L-glutamate-5-semialdehyde  (system)
   Genes: MSM_RS06895 [WP_011954465.1]
2. L-ornithine carbamoyltransferase;ornithine carbamoyltransferase, catabolic, EC 2.1.3.3
   carbamoyl phosphate + L-ornithine <=> L-citrulline + H+ + phosphate  (system)
   Genes: argF [WP_004032705.1]
Subsystem: L-proline biosynthesis II (from arginine)

1. ornithine aminotransferase;ornithine delta-transaminase;ornithine delta-aminotransferase;ornithine-delta-aminotransferase, EC 2.6.1.13
   2-oxoglutarate + L-ornithine <=> L-glutamate + L-glutamate-5-semialdehyde  (system)
   Genes: MSM_RS06895 [WP_011954465.1]
Subsystem: L-proline biosynthesis III

1. L-ornithine carbamoyltransferase;ornithine carbamoyltransferase, catabolic, EC 2.1.3.3
   carbamoyl phosphate + L-ornithine <=> L-citrulline + H+ + phosphate  (system)
   Genes: argF [WP_004032705.1]
Subsystem: L-citrulline degradation

1. 3-hydroxyacyl-CoA dehydrogenase;(S)-3-hydroxyacyl-CoA:NAD+ oxidoreductase;Hydroxyacyl-coenzyme A dehydrogenase, mitochondrial;3S-hydroxyacyl-CoA dehydrogenase;3-hydroxyacyl-CoA dehydrogenase type-2, EC 1.1.1.35
   (3S)-3-hydroxyacyl-CoA + NAD+ => 3-KETOACYL-COA + NADH + H+  (system)
   Genes: MSM_RS04860 [WP_048058682.1]
Subsystem: fatty acid beta-oxidation I

1. 3-hydroxyacyl-CoA dehydrogenase;(S)-3-hydroxyacyl-CoA:NAD+ oxidoreductase;Hydroxyacyl-coenzyme A dehydrogenase, mitochondrial;3S-hydroxyacyl-CoA dehydrogenase;3-hydroxyacyl-CoA dehydrogenase type-2, EC 1.1.1.35
   (3S)-3-hydroxyacyl-CoA + NAD+ => 3-KETOACYL-COA + NADH + H+  (system)
   Genes: MSM_RS04860 [WP_048058682.1]
Subsystem: fatty acid beta-oxidation II (peroxisome)

1. 3-hydroxyacyl-CoA dehydrogenase;(S)-3-hydroxyacyl-CoA:NAD+ oxidoreductase;Hydroxyacyl-coenzyme A dehydrogenase, mitochondrial;3S-hydroxyacyl-CoA dehydrogenase;3-hydroxyacyl-CoA dehydrogenase type-2, EC 1.1.1.35
   (3S)-3-hydroxyacyl-CoA + NAD+ => 3-KETOACYL-COA + NADH + H+  (system)
   Genes: MSM_RS04860 [WP_048058682.1]
Subsystem: fatty acid beta-oxidation VI (peroxisome)

1. 3-hydroxyacyl-CoA dehydrogenase;(S)-3-hydroxyacyl-CoA:NAD+ oxidoreductase;Hydroxyacyl-coenzyme A dehydrogenase, mitochondrial;3S-hydroxyacyl-CoA dehydrogenase;3-hydroxyacyl-CoA dehydrogenase type-2, EC 1.1.1.35
   (3S)-3-hydroxyacyl-CoA + NAD+ => 3-KETOACYL-COA + NADH + H+  (system)
   Genes: MSM_RS04860 [WP_048058682.1]
Subsystem: methyl ketone biosynthesis (engineered)

1. 2-succinylbenzoate--CoA ligase;o-succinylbenzoatemdashCoA ligase;o-succinylbenzoate--CoA ligase;O-succinylbenzoate-CoA ligase, EC 6.2.1.26
   ATP + CoA + 2-succinylbenzoate => AMP + 4-(2'-carboxyphenyl)-4-oxobutyryl-CoA + diphosphate  (system)
   Genes: MSM_RS01850 [WP_004032115.1]
Subsystem: 2-carboxy-1,4-naphthoquinol biosynthesis

1. NAD kinase;NAD(+) kinase, EC 2.7.1.23
   ATP + NAD+ => ADP + NADP+ + H+  (system)
   Genes: MSM_RS04395 [WP_011954144.1]
Subsystem: NAD phosphorylation and dephosphorylation

1. NAD kinase;NAD(+) kinase, EC 2.7.1.23
   ATP + NAD+ => ADP + NADP+ + H+  (system)
   Genes: MSM_RS04395 [WP_011954144.1]
Subsystem: NAD phosphorylation and transhydrogenation

1. NAD kinase;NAD(+) kinase, EC 2.7.1.23
   ATP + NAD+ => ADP + NADP+ + H+  (system)
   Genes: MSM_RS04395 [WP_011954144.1]
Subsystem: NAD/NADP-NADH/NADPH cytosolic interconversion (yeast)

1. NAD kinase;NAD(+) kinase, EC 2.7.1.23
   ATP + NAD+ => ADP + NADP+ + H+  (system)
   Genes: MSM_RS04395 [WP_011954144.1]
Subsystem: NAD/NADP-NADH/NADPH mitochondrial interconversion (yeast)

1. myo-inositol 2-dehydrogenase, EC 1.1.1.18
   myo-inositol + NAD+ <=> scyllo-inosose + NADH + H+  (system)
   Genes: MSM_RS04410 [WP_004033047.1]
   Evidence: PMID 20133360
Subsystem: myo-, chiro- and scyllo-inositol degradation

1. myo-inositol 2-dehydrogenase, EC 1.1.1.18
   myo-inositol + NAD+ <=> scyllo-inosose + NADH + H+  (system)
   Genes: MSM_RS04410 [WP_004033047.1]
   Evidence: PMID 20133360
Subsystem: myo-inositol degradation I

1. myo-inositol 2-dehydrogenase, EC 1.1.1.18
   myo-inositol + NAD+ <=> scyllo-inosose + NADH + H+  (system)
   Genes: MSM_RS04410 [WP_004033047.1]
   Evidence: PMID 20133360
Subsystem: myo-inositol degradation II

1. myo-inositol 2-dehydrogenase, EC 1.1.1.18
   myo-inositol + NAD+ <=> scyllo-inosose + NADH + H+  (system)
   Genes: MSM_RS04410 [WP_004033047.1]
   Evidence: PMID 20133360
Subsystem: streptomycin biosynthesis

1. inositol-3-phosphate synthase;inositol-1-phosphate synthase;1L-inositol 1-phosphate synthase;myo-inositol-3-monophosphate synthase, EC 5.5.1.4
   D-glucose-6-phosphate => 1D-myo-inositol 3-monophosphate  (system)
   Genes: MSM_RS04735 [WP_011954191.1]
Subsystem: 1D-myo-inositol hexakisphosphate biosynthesis III (Spirodela polyrrhiza)

1. inositol-3-phosphate synthase;inositol-1-phosphate synthase;1L-inositol 1-phosphate synthase;myo-inositol-3-monophosphate synthase, EC 5.5.1.4
   D-glucose-6-phosphate => 1D-myo-inositol 3-monophosphate  (system)
   Genes: MSM_RS04735 [WP_011954191.1]
Subsystem: 1D-myo-inositol hexakisphosphate biosynthesis IV (Dictyostelium)

1. inositol-3-phosphate synthase;inositol-1-phosphate synthase;1L-inositol 1-phosphate synthase;myo-inositol-3-monophosphate synthase, EC 5.5.1.4
   D-glucose-6-phosphate => 1D-myo-inositol 3-monophosphate  (system)
   Genes: MSM_RS04735 [WP_011954191.1]
Subsystem: di-myo-inositol phosphate biosynthesis

1. inositol-3-phosphate synthase;inositol-1-phosphate synthase;1L-inositol 1-phosphate synthase;myo-inositol-3-monophosphate synthase, EC 5.5.1.4
   D-glucose-6-phosphate => 1D-myo-inositol 3-monophosphate  (system)
   Genes: MSM_RS04735 [WP_011954191.1]
Subsystem: mycothiol biosynthesis

1. inositol-3-phosphate synthase;inositol-1-phosphate synthase;1L-inositol 1-phosphate synthase;myo-inositol-3-monophosphate synthase, EC 5.5.1.4
   D-glucose-6-phosphate => 1D-myo-inositol 3-monophosphate  (system)
   Genes: MSM_RS04735 [WP_011954191.1]
Subsystem: myo-inositol biosynthesis

1. inositol-3-phosphate synthase;inositol-1-phosphate synthase;1L-inositol 1-phosphate synthase;myo-inositol-3-monophosphate synthase, EC 5.5.1.4
   D-glucose-6-phosphate => 1D-myo-inositol 3-monophosphate  (system)
   Genes: MSM_RS04735 [WP_011954191.1]
Subsystem: phosphatidylinositol biosynthesis I (bacteria)

1. dolichol phosphate glucosyltransferase
   UDP-alpha-D-glucose + omega-saturated C55 dolichol phosphate => beta-D-glucosyl-(C55 omega-saturated dolichyl phosphate) + UDP  (system)
   Genes: MSM_RS06515 [WP_011954414.1]
   Evidence: PMID 16946469, 18596046
Subsystem: protein N-glycosylation (Haloferax volcanii)

1. L-malate glycosyltransferase
   (S)-malate + UDP-N-acetyl-alpha-D-glucosamine => (S)-malyl N-acetyl-alpha-D-glucosaminide + H+ + UDP  (system)
   Genes: MSM_RS04170 [WP_011954114.1]
Subsystem: bacillithiol biosynthesis

1. UDP-N-acetylglucosaminendashdolichyl-phosphate N-acetylglucosaminyltransferase, EC 2.4.1.153
   omega-saturated C55 dolichol phosphate + UDP-N-acetyl-alpha-D-glucosamine => N-acetyl-alpha-D-glucosaminyl-(C55 omega-saturated dolichyl phosphate) + UDP  (system)
   Genes: MSM_RS08135 [WP_011954640.1]
Subsystem: protein N-glycosylation (Methanococcus voltae)

1. methyl-coenzyme M reductase;2-(methylthio)ethanesulfonate:N-(7-thioheptanoyl)-3-O-phosphothreonine S-(2-sulfoethyl)thiotransferase;methyl-CoM reductase, EC 2.8.4.1
   coenzyme B + methyl-CoM <=> methane + CoB-CoM heterodisulfide  (system)
   Genes: mcrG [WP_004035804.1] or mcrA [WP_011954158.1] or mcrG [WP_011954159.1] or mcrB [WP_011954161.1] or mcrA [WP_011954235.1] or mcrB [WP_011954237.1]
Subsystem: methyl-coenzyme M reduction to methane

1. UDP-N-acetyl-alpha-D-glucosaminouronate C4-epimerase
   UDP-N-acetyl-alpha-D-glucosaminouronate => UDP-N-acetyl-alpha-D-galactosaminouronate  (system)
   Genes: MSM_RS01605 [WP_011953829.1]
Subsystem: UDP-N-acetyl-alpha-D-galactosaminuronate biosynthesis